Pentose and glucuronate interconversions in Prevotella copri 1 (metagenomic species pangenome msp_0041)
Subsystem of Gut microbiome atlas model msp_0041, a genome-scale metabolic model of Prevotella copri 1 (metagenomic species pangenome msp_0041). It holds 24 reactions.
The model file names no subsystems; reactions are grouped by the subsystem or pathway that their identifiers have in BiGG, VMH, KEGG or MetaCyc, so a group may be only a fragment of its pathway.

1. UTP:alpha-D-glucose-1-phosphate uridylyltransferase (rxn00213), EC 2.7.7.9
   UTP + Glucose-1-phosphate ⇌ PPi + UDP-glucose  (cytosol)

2. UDPglucose:NAD+ oxidoreductase (rxn00211), EC 1.1.1.22
   H2O + 2 NAD + UDP-glucose → 2 NADH + 3 H+ + UDPglucuronate  (cytosol)

3. D-Xylose ketol-isomerase (rxn01044), EC 5.3.1.5
   Xylose ⇌ D-Lyxulose  (cytosol)

4. ATP:D-xylulose 5-phosphotransferase (rxn01199), EC 2.7.1.17
   ATP + D-Lyxulose → ADP + D-Xylulose5-phosphate  (cytosol)

5. L-ribulose-5-phosphate 4-epimerase (rxn04082), EC 5.1.3.4
   L-ribulose-5-phosphate ⇌ D-Xylulose5-phosphate  (cytosol)

6. D-Lyxose ketol-isomerase (rxn01386), EC 5.3.1.15
   D-Lyxulose ⇌ D-Lyxose  (cytosol)

7. D-Glucuronate ketol-isomerase (rxn01080), EC 5.3.1.12
   Glucuronate ⇌ D-Fructuronate  (cytosol)

8. D-Mannonate:NAD+ 5-oxidoreductase (rxn01775), EC 1.1.1.57
   NAD + D-Mannonate ⇌ NADH + H+ + D-Fructuronate  (cytosol)

9. ATP:D-ribulose 5-phosphotransferase (rxn01114), EC 2.7.1.16, 2.7.1.47
   ATP + D-Ribulose → ADP + D-Ribulose5-phosphate  (cytosol)

10. D-Altronate hydro-lyase (rxn01122), EC 4.2.1.7
   D-Altronate → H2O + 2-keto-3-deoxygluconate  (cytosol)

11. L-Arabitol:NAD+ 1-oxidoreductase (rxn01290), EC 1.1.1.21
   NADH + H+ + L-Arabinose → NAD + L-Lyxitol  (cytosol)

12. L-Arabitol:NADP+ 1-oxidoreductase (rxn01291), EC 1.1.1.21
   NADPH + H+ + L-Arabinose → NADP + L-Lyxitol  (cytosol)

13. L-Arabinose ketol-isomerase (rxn01292), EC 5.3.1.4
   L-Arabinose ⇌ L-Ribulose  (cytosol)

14. ATP:L-ribulose 5-phosphotransferase (rxn01763), EC 2.7.1.16
   ATP + L-Ribulose → ADP + L-ribulose-5-phosphate  (cytosol)

15. ATP:L-rhamnulose 1-phosphotransferase (rxn01390), EC 2.7.1.5
   ATP + L-Lyxulose ⇌ ADP + L-Xylulose 1-phosphate  (cytosol)

16. L-Xylulose 1-phosphate lactaldehyde-lyase (rxn01308), EC 4.1.2.19
   L-Xylulose 1-phosphate → Glycerone-phosphate + Glycolaldehyde  (cytosol)

17. D-Altronate:NAD+ 3-oxidoreductase (rxn01857), EC 1.1.1.58
   NAD + D-Altronate ⇌ NADH + H+ + D-Tagaturonate  (cytosol)

18. D-Galacturonate ketol-isomerase (rxn01457), EC 5.3.1.12
   D-Galacturonate ⇌ D-Tagaturonate  (cytosol)

19. CTP:D-ribitol-5-phosphate cytidylyltransferase (rxn02089), EC 2.7.7.40
   CTP + Ribitol 5-phosphate ⇌ PPi + CDP-ribitol  (cytosol)

20. 4-(4-Deoxy-alpha-D-gluc-4-enuronosyl)-D-galacturonate lyase (rxn03042), EC 4.2.2.6
   4-(4-Deoxy-alpha-D-gluc-4-enuronosyl)-D-galacturonate → 2 5-Dehydro-4-deoxy-D-glucuronate  (cytosol)

21. 5-Dehydro-4-deoxy-D-glucuronate ketol-isomerase (rxn03043), EC 5.3.1.17
   5-Dehydro-4-deoxy-D-glucuronate ⇌ 2,5-Diketo-3-deoxy-D-gluconate  (cytosol)

22. 2-Dehydro-3-deoxy-D-gluconate:NAD+ 5-oxidoreductase (rxn01124), EC 1.1.1.125, 1.1.1.127
   NADH + H+ + 2,5-Diketo-3-deoxy-D-gluconate → NAD + 2-keto-3-deoxygluconate  (cytosol)

23. D-mannonate hydro-lyase (rxn03885), EC 4.2.1.8
   D-Mannonate → H2O + 2-keto-3-deoxygluconate  (cytosol)

24. rxn05122, EC 3.2.1.67
   H2O + Digalacturonate → 2 D-Galacturonate  (cytosol)